Model Exported from COBRA Toolbox (hongzhonglu/yeast_GEM_multi_omics_analysis): Dipeptidases
Organism: Saccharomyces cerevisiae S288C
12 reactions and 3 genes.

- H2O + Met-Ala ⇌ L-methionine + L-alanine in the cytoplasm. Methionine aminopeptidase 2 (MAP 2) (MetAP 2) (EC 3.4.11.18) (Peptidase M), encoded by MAP2 [YBL091C] or MAP1 [YLR244C]. added after new annotation (PR #142)
- H2O + Ala-Gly ⇌ L-alanine + L-glycine in the cytoplasm. Vacuolar aminopeptidase 1 (EC 3.4.11.22) (Aminopeptidase yscI) (Leucine aminopeptidase IV) (LAPIV) (Lysosomal aminopeptidase III) (Polypeptidase) (Vacuolar aminopeptidase I), encoded by APE1 [YKL103C]. added after new annotation (PR #142)
- H2O + Ala-Leu ⇌ L-leucine + L-alanine in the cytoplasm. Vacuolar aminopeptidase 1 (EC 3.4.11.22) (Aminopeptidase yscI) (Leucine aminopeptidase IV) (LAPIV) (Lysosomal aminopeptidase III) (Polypeptidase) (Vacuolar aminopeptidase I), encoded by APE1 [YKL103C]. added after new annotation (PR #142)
- H2O + Gly-Met → L-methionine + L-glycine in the cytoplasm. dipeptidase, no gene assigned.
- H2O + Ala-Asp → L-aspartate + L-alanine in the cytoplasm. dipeptidase, no gene assigned.
- H2O + Ala-Glu → L-glutamate + L-alanine in the cytoplasm. L-alanyl-gamma-L-glutamate peptidase, no gene assigned.
- H2O + Ala-Gln → L-glutamine + L-alanine in the cytoplasm. cytosol nonspecific dipeptidase, no gene assigned.
- H2O + Ala-His → L-histidine + L-alanine in the cytoplasm. Cytosol non-specific dipeptidase, no gene assigned.
- H2O + Ala-Thr → L-alanine + L-threonine in the cytoplasm. Cytosol non-specific dipeptidase, no gene assigned.
- H2O + Gly-Asn → L-asparagine + L-glycine in the cytoplasm. Cytosol non-specific dipeptidase, no gene assigned.
- H2O + Gly-Gln → L-glutamine + L-glycine in the cytoplasm. Cytosol non-specific dipeptidase, no gene assigned.
- H2O + Gly-Glu → L-glutamate + L-glycine in the cytoplasm. cytosol nonspecific dipeptidase, no gene assigned.

Genes: MAP2, MAP1, APE1